One subsystem of Path2Models BMID000000141617, a genome-scale metabolic model of Lactobacillus rhamnosus (strain Lc 705): 3 reactions and 8 genes.
The model assigns no subsystems; reactions are grouped by the KEGG pathway of their KEGG reaction, so a group may be only a fragment of its pathway. Arrows are two-way because the pipeline did not curate directions.

reaction | equation | compartment | EC | gene rule | PMID
D-alanine:D-alanine ligase (ADP-forming) | H(+) + D-alanyl-D-alanine + ADP + phosphate <=> 2 D-alanine zwitterion + ATP | intracellular | 6.3.2.4 | LC705_00147 or MetaCyc_GHIC_1603_MONOMER | -
alanine racemase | D-alanine zwitterion <=> L-alanine zwitterion | intracellular | 5.1.1.1 | LC705_02541 or MetaCyc_GHIC_1410_MONOMER | -
D-Alanine:poly(ribitol phosphate) ligase (AMP-forming) | H(+) + diphosphate(3-) + AMP + O-D-alanyl-poly(ribitol phosphate) <=> D-alanine zwitterion + poly(ribitol phosphate) + ATP | intracellular | 6.1.1.13 | LC705_00772 or LC705_00774 or MetaCyc_GHIC_1631_MONOMER or MetaCyc_GHIC_1633_MONOMER | -

Subsystem: D-Alanine metabolism